Monoterpenoid biosynthesis in Chlamydia trachomatis IU824
Subsystem of Path2Models BMID000000142245, a genome-scale metabolic model of Chlamydia trachomatis IU824. It holds 2 reactions.
The model assigns no subsystems; reactions are grouped by the KEGG pathway of their KEGG reaction, so a group may be only a fragment of its pathway. Arrows are two-way because the pipeline did not curate directions.

reaction | equation | compartment | EC | gene rule | PMID
geranyl-diphosphate diphosphate-lyase [(3S)-linalool-forming] | Geranyl diphosphate + H2O ⇌ diphosphate(3-) + (S)-linalool | intracellular | 4.2.3.-, 4.2.3.25 | - | -
geranyl-diphosphate diphosphate-lyase [(3R)-linalool-forming] | Geranyl diphosphate + H2O ⇌ diphosphate(3-) + (R)-linalool | intracellular | 4.2.3.26 | - | -